One subsystem of 553184.4 (emmamglass/ProbioticsAndWomensHealth), a genome-scale metabolic model of Lancefieldella rimae ATCC 49626: 3 reactions and 8 genes.
The model file names no subsystems; reactions are grouped by the subsystem or pathway that their identifiers have in BiGG, VMH, KEGG or MetaCyc, so a group may be only a fragment of its pathway.
Identifiers like apv:Apar_1219 are KEGG genes, often of other species, which seem to stand in for this genome's matching genes.

1. D-fructose-6-phosphate D-erythrose-4-phosphate-lyase (adding phosphate, acetyl-phosphate-forming), EC 4.1.2.22
   6-O-phosphonato-beta-D-fructofuranose + Phosphate -> Acetylphosphate + H2O + D-Erythrose4-phosphate  (cytosol)
   Genes: apv:Apar_1219

2. Sedoheptulose 1,7-Bisphosphate D-Glyceraldehyde-3-Phosphate-Lyase, EC 4.1.2.-, 4.1.2.13
   Glycerone-phosphate + D-Erythrose4-phosphate <-> Sedoheptulose 1,7-bisphosphate  (cytosol)
   Genes: ols:Olsu_0112 or apv:Apar_0396

3. Transketolase, Putative, EC 2.2.1.1
   D-fructose-6-phosphate + Glyceraldehyde3-phosphate <-> D-Xylulose5-phosphate + D-Erythrose4-phosphate  (cytosol)
   Genes: apv:Apar_0172 or apv:Apar_0333 or apv:Apar_0334 or apv:Apar_0129 or apv:Apar_0173

Subsystem: Carbon fixation in photosynthetic organisms